One subsystem of Path2Models BMID000000141579, a genome-scale metabolic model of Pseudomonas entomophila (strain L48): 12 reactions and 30 genes.
The model assigns no subsystems; reactions are grouped by the KEGG pathway of their KEGG reaction, so a group may be only a fragment of its pathway. Arrows are two-way because the pipeline did not curate directions.

1. ATP:(R)-glycerate 3-phosphotransferase, EC 2.7.1.31
   H(+) + 3-phospho-D-glycerate + ADP <=> D-glycerate + ATP  (intracellular)
   Genes: PSEEN_RS13320 or MetaCyc_GJB8_2728_MONOMER
   KEGG R01514

2. D-Glyceraldehyde:NAD+ oxidoreductase, EC 1.2.1.3
   H2O + D-glyceraldehyde + NAD(+) <=> 2 H(+) + NADH(2-) + D-glycerate  (intracellular)
   Genes: exaC or PSEEN_RS12005 or PSEEN_RS13685 or amaB or MetaCyc_GJB8_2735_MONOMER or MetaCyc_GJB8_2803_MONOMER or MetaCyc_GJB8_2825_MONOMER or MetaCyc_GJB8_5149_MONOMER
   KEGG R01752

3. triacylglycerol acylhydrolase, EC 3.1.1.3, 3.1.1.34, 3.1.1.79
   H2O + a triacylglycerol <=> H(+) + 1,2-diacyl-sn-glycerol + fatty acid anion  (intracellular)
   Genes: PSEEN_RS10215 or PSEEN_RS15865 or PSEEN_RS22680 or MetaCyc_GJB8_2081_MONOMER or MetaCyc_GJB8_3254_MONOMER or MetaCyc_GJB8_4658_MONOMER
   KEGG R01369, R02250

4. 1,2-diacyl-sn-glycerol acylhydrolase, EC 3.1.1.-, 3.1.1.3, 3.1.1.79
   H2O + 1,2-diacyl-sn-glycerol <=> H(+) + a monoacylglycerol + fatty acid anion  (intracellular)
   Genes: PSEEN_RS10215 or PSEEN_RS15865 or PSEEN_RS22680
   KEGG R02687, R05209

5. 1-acylglycerol acylhydrolase, EC 3.1.1.23, 3.1.1.79
   H2O + a monoacylglycerol <=> H(+) + fatty acid anion + alditol  (intracellular)
   KEGG R01351, R07293

6. ATP:glycerol 3-phosphotransferase, EC 2.7.1.30
   H(+) + sn-glycerol 3-phosphate(2-) + ADP <=> ATP + alditol  (intracellular)
   Genes: glpK or MetaCyc_GJB8_1124_MONOMER
   KEGG R00847

7. sn-glycerol-3-phosphate phosphohydrolase, EC 3.1.3.21
   H2O + sn-glycerol 3-phosphate(2-) <=> alditol + phosphate  (intracellular)
   Genes: glpK
   KEGG R00841

8. ATP:1,2-diacylglycerol 3-phosphotransferase, EC 2.7.1.107
   H(+) + a 1,2-diacylglycerol-3-phosphate + ADP <=> ATP + 1,2-diacyl-sn-glycerol  (intracellular)
   Genes: PSEEN_RS19020 or MetaCyc_GJB8_3904_MONOMER
   KEGG R02240

9. 1,2-diacyl-sn-glycerol 3-phosphate phosphohydrolase, EC 3.1.3.4, 3.1.3.81
   1,2-diacyl-sn-glycerol + phosphate <=> a 1,2-diacylglycerol-3-phosphate + H2O  (intracellular)
   Genes: PSEEN_RS19020
   KEGG R02239

10. acyl-CoA:1-acyl-sn-glycerol-3-phosphate 2-O-acyltransferase, EC 2.3.1.51
   a 1,2-diacylglycerol-3-phosphate + CoA <=> 1-acyl-sn-glycerol 3-phosphate + acyl-CoA  (intracellular)
   Genes: PSEEN_RS00060 or PSEEN_RS05280 or PSEEN_RS07160 or MetaCyc_GJB8_1448_MONOMER
   KEGG R02241

11. acyl-CoA:sn-glycerol-3-phosphate 1-O-acyltransferase, EC 2.3.1.15
   CoA + 1-acyl-sn-glycerol 3-phosphate <=> acyl-CoA + sn-glycerol 3-phosphate(2-)  (intracellular)
   Genes: plsY or plsX or plsB or MetaCyc_GJB8_383_MONOMER or MetaCyc_GJB8_1520_MONOMER or MetaCyc_GJB8_4019_MONOMER
   KEGG R00851

12. acyl-CoA:1,2-diacyl-sn-glycerol O-acyltransferase, EC 2.3.1.20
   CoA + a triacylglycerol <=> acyl-CoA + 1,2-diacyl-sn-glycerol  (intracellular)
   Genes: PSEEN_RS10215 or PSEEN_RS15865 or PSEEN_RS22680
   KEGG R02251

Genes: PSEEN_RS13320, MetaCyc_GJB8_2728_MONOMER, PSEEN_RS10215, PSEEN_RS15865, PSEEN_RS22680, MetaCyc_GJB8_2081_MONOMER, MetaCyc_GJB8_3254_MONOMER, MetaCyc_GJB8_4658_MONOMER, PSEEN_RS00060, PSEEN_RS05280, PSEEN_RS07160, MetaCyc_GJB8_1448_MONOMER, plsY, plsX, plsB, MetaCyc_GJB8_383_MONOMER, MetaCyc_GJB8_1520_MONOMER, MetaCyc_GJB8_4019_MONOMER, glpK, MetaCyc_GJB8_1124_MONOMER, exaC, PSEEN_RS12005, PSEEN_RS13685, amaB, MetaCyc_GJB8_2735_MONOMER, MetaCyc_GJB8_2803_MONOMER, MetaCyc_GJB8_2825_MONOMER, MetaCyc_GJB8_5149_MONOMER, PSEEN_RS19020, MetaCyc_GJB8_3904_MONOMER

Subsystem: Glycerolipid metabolism